Lysine biosynthesis in Bifidobacterium longum (strain NCC 2705)
Subsystem of Path2Models BMID000000140459, a genome-scale metabolic model of Bifidobacterium longum (strain NCC 2705). It holds 16 reactions and 25 genes.
The model assigns no subsystems; reactions are grouped by the KEGG pathway of their KEGG reaction, so a group may be only a fragment of its pathway. Arrows are two-way because the pipeline did not curate directions.

1. ATP:L-aspartate 4-phosphotransferase, EC 2.7.2.4
   ATP + L-aspartate(1-) ⇌ 4-phosphonato-L-aspartic acid(2-) + ADP  (intracellular)
   Genes: BL0493 or BL0494 or MetaCyc_GI1E_1171_MONOMER or MetaCyc_GI1E_1172_MONOMER

2. L-Aspartate-4-semialdehyde:NADP+ oxidoreductase (phosphorylating), EC 1.2.1.11
   H(+) + 4-phosphonato-L-aspartic acid(2-) + NADPH ⇌ L-aspartate 4-semialdehyde + NADP(+) + phosphate  (intracellular)
   Genes: BL0492 or MetaCyc_GI1E_1170_MONOMER

3. L-Homoserine:NAD+ oxidoreductase, EC 1.1.1.3
   H(+) + NADH(2-) + L-aspartate 4-semialdehyde ⇌ L-homoserine zwitterion + NAD(+)  (intracellular)
   Genes: BL1274

4. L-homoserine:NADP+ oxidoreductase, EC 1.1.1.3
   H(+) + L-aspartate 4-semialdehyde + NADPH ⇌ L-homoserine zwitterion + NADP(+)  (intracellular)
   Genes: BL1274 or MetaCyc_GI1E_1488_MONOMER

5. 2,3,4,5-Tetrahydrodipicolinate:NADP+ oxidoreductase, EC 1.3.1.26
   H(+) + NADPH + (S)-2,3-dihydrodipicolinate ⇌ (S)-2,3,4,5-tetrahydrodipicolinate(2-) + NADP(+)  (intracellular)
   Genes: BL1194

6. 2,3,4,5-Tetrahydrodipicolinate:NAD+ oxidoreductase, EC 1.3.1.26
   H(+) + NADH(2-) + (S)-2,3-dihydrodipicolinate ⇌ (S)-2,3,4,5-tetrahydrodipicolinate(2-) + NAD(+)  (intracellular)
   Genes: BL1194

7. Succinyl-CoA:2,3,4,5-tetrahydropyridine-2,6-dicarboxylate N-succinyltransferase, EC 2.3.1.117
   H2O + (S)-2,3,4,5-tetrahydrodipicolinate(2-) + succinyl-CoA(5-) ⇌ CoA + L-2-succinylamino-6-oxoheptanedioate(3-)  (intracellular)
   Genes: BL1734

8. N-Succinyl-L-2,6-diaminoheptanedioate:2-oxoglutarate amino-transferase, EC 2.6.1.17
   L-2-succinylamino-6-oxoheptanedioate(3-) + L-glutamate ⇌ N-(3-carboxylatopropionyl)-LL-2,6-diaminopimelate(2-) + 2-oxoglutarate  (intracellular)
   Genes: MetaCyc_GI1E_1548_MONOMER

9. N-Succinyl-LL-2,6-diaminoheptanedioate amidohydrolase, EC 3.5.1.18
   succinate(2-) + (2S,6S)-2,6-diaminopimelic acid dizwitterion ⇌ N-(3-carboxylatopropionyl)-LL-2,6-diaminopimelate(2-) + H2O  (intracellular)
   Genes: BL0875 or BL1280 or MetaCyc_GI1E_1494_MONOMER

10. R04336, EC 3.5.99.-
   H(+) + H2O + (S)-2,3,4,5-tetrahydrodipicolinate(2-) ⇌ (S)-2-amino-6-oxopimelate  (intracellular)

11. L-aspartate-4-semialdehyde hydro-lyase [adding pyruvate and cyclizing; (2S,4S)-4-hydroxy-2,3,4,5-tetrahydrodipicolinate-forming], EC 4.3.3.-, 4.3.3.7
   pyruvate + L-aspartate 4-semialdehyde ⇌ H(+) + H2O + (4S)-4-hydroxy-2,3,4,5-tetrahydro-(2S)-dipicolinate  (intracellular)
   Genes: BL1193 or MetaCyc_GI1E_860_MONOMER

12. UDP-N-acetylmuramoyl-L-alanyl-D-glutamyl-meso-2,6-diaminoheptanedioate:D-alanyl-D-alanine ligase(ADP-forming), EC 6.3.2.10, 6.3.2.15
   H(+) + UDP-N-acetylmuramoyl-L-alanyl-D-glutamyl-6-carboxy-L-lysyl-D-alanyl-D-alanine + ADP + phosphate ⇌ UDP-N-acetylmuramoyl-L-alanyl-D-gamma-glutamyl-meso-2,6-diaminoheptanedioate(4-) + ATP + D-alanyl-D-alanine  (intracellular)
   Genes: BL1319 or MetaCyc_GI1E_159_MONOMER

13. UDP-N-acetylmuramoyl-L-alanyl-D-glutamate:(L)-meso-2,6-diaminoheptanedioate gamma-ligase (ADP-forming), EC 6.3.2.13
   H(+) + UDP-N-acetylmuramoyl-L-alanyl-D-gamma-glutamyl-meso-2,6-diaminoheptanedioate(4-) + ADP + phosphate ⇌ ATP + meso-2,6-diaminopimelic acid dizwitterion + UDP-N-acetylmuramoyl-L-alanyl-D-glutamate(4-)  (intracellular)
   Genes: BL1356 or MetaCyc_GI1E_198_MONOMER

14. LL-2,6-Diaminoheptanedioate 2-epimerase, EC 5.1.1.7
   (2S,6S)-2,6-diaminopimelic acid dizwitterion ⇌ meso-2,6-diaminopimelic acid dizwitterion  (intracellular)
   Genes: BL0087 or MetaCyc_GI1E_85_MONOMER

15. meso-2,6-diaminoheptanedioate carboxy-lyase (L-lysine-forming), EC 4.1.1.20
   H(+) + meso-2,6-diaminopimelic acid dizwitterion ⇌ CO(2) + L-lysinium(1+)  (intracellular)
   Genes: BL1273 or MetaCyc_GI1E_1487_MONOMER

16. 2-Hydroxybutane-1,2,4-tricarboxylate hydro-lyase, EC 4.2.1.114, 4.2.1.36, 4.2.1.79
   H2O + but-1-ene-1,2,4-tricarboxylate ⇌ (2R)-homocitrate  (intracellular)
   Genes: BL1397